AGORA 1.03 Bacillus sonorensis L12: Glutathione metabolism
Organism: Bacillus sonorensis L12
5 reactions and 7 genes.

reaction | equation | compartment | EC | gene rule | PMID
Alanyl Aminopeptidase (Cys-Gly) | L-cysteinylglycine + H2O -> L-cysteine + Glycine | cytosol | 3.4.11.1, 3.4.11.2, 3.4.11.23 | (g.31657.CDS.4460 or g.31657.CDS.1286) or g.31657.CDS.3555 or g.31657.CDS.1297 | -
5-Oxoproline Amidohydrolase (ATP-Hydrolysing) (Ir) | 5-oxoprolinate + ATP + 2 H2O -> ADP + L-glutamate(1-) + H+ + phosphate | cytosol | - | g.31657.CDS.3748 | -
(5-Glutamyl)-peptide:amino-acid 5-glutamyltransferase | L-3-Cyanoalanine + L-glutamate(1-) + H+ <-> gamma-Glutamyl-beta-cyanoalanine + H2O | cytosol | - | g.31657.CDS.514 or g.31657.CDS.2810 | -
(5-Glutamyl)-peptide:amino-acid 5-glutamyltransferase | L-3-Cyanoalanine + L-glutamate(1-) + 2 H+ -> gamma-Glutamyl-3-aminopropiononitrile + CO2 + H2O | cytosol | - | g.31657.CDS.514 or g.31657.CDS.2810 | -
Gamma-glutamyltransferase | L-cysteinylglycine + L-glutamate(1-) -> Reduced glutathione + H2O | cytosol | - | g.31657.CDS.2810 or g.31657.CDS.514 | -

Genes: g.31657.CDS.514, g.31657.CDS.2810, g.31657.CDS.4460, g.31657.CDS.1286, g.31657.CDS.3555, g.31657.CDS.1297, g.31657.CDS.3748